Lactobacillus rhamnosus strain Lrh34 (Tjmoutinho/Lactobacillus): Sphingolipid metabolism
Organism: Lacticaseibacillus rhamnosus
4 reactions and 4 genes.
The model file names no subsystems; reactions are grouped by the subsystem or pathway that their identifiers have in BiGG, VMH, KEGG or MetaCyc, so a group may be only a fragment of its pathway.

- H2O + LacCer <-> Galactose + Glucocerebroside in the cytosol. beta-D-Galactosyl-1,4-beta-D-glucosylceramide galactohydrolase (EC 3.2.1.23), encoded by 47715_._151_._peg_._1464.
- H2O + LacCer <-> beta D-Galactose + Glucocerebroside in the cytosol. beta-D-Galactosyl-1,4-beta-D-glucosylceramide galactohydrolase (EC 3.2.1.23), encoded by 47715_._151_._peg_._1464.
- H2O + Sphingomyelin <-> H+ + Ceramide + Phosphocholine in the cytosol. Sphingomyelin cholinephosphohydrolase (EC 3.1.4.12), encoded by 47715_._151_._peg_._1757.
- Neu5Ac + Cerebroside <-> H2O + GM4 in the cytosol. Acylneuraminyl hydrolase (EC 3.2.1.18), encoded by 47715_._151_._peg_._1070 or 47715_._151_._peg_._42.